One subsystem of 2020964.0 (lanl/friendlyNets), a genome-scale metabolic model of Bifidobacterium margollesii: 18 reactions and 12 genes.
The model file names no subsystems; reactions are grouped by the subsystem or pathway that their identifiers have in BiGG, VMH, KEGG or MetaCyc, so a group may be only a fragment of its pathway.

1. N2-Acetyl-L-ornithine:2-oxoglutarate aminotransferase, EC 2.6.1.11
   2-Oxoglutarate + N-Acetylornithine ⇌ 2-Acetamido-5-oxopentanoate + L-Glutamate  (cytosol)
   Genes: WP_101616187.1

2. ATP:L-glutamate 5-phosphotransferase, EC 2.7.2.11
   L-Glutamate + ATP → L-Glutamyl 5-phosphate + ADP  (cytosol)
   Genes: WP_101614817.1

3. L-glutamate-5-semialdehyde:NADP+ 5-oxidoreductase (phosphorylating), EC 1.2.1.41
   NADPH + H+ + L-Glutamyl 5-phosphate → L-Glutamate5-semialdehyde + NADP + Phosphate  (cytosol)
   Genes: WP_101615349.1

4. L-glutamate 5-semialdehyde dehydratase (spontaneous)
   L-Glutamate5-semialdehyde → H2O + H+ + 1-Pyrroline-5-carboxylate  (cytosol)

5. L-Proline:NADP+ 5-oxidoreductase, EC 1.5.1.2
   NADP + L-Proline ⇌ 1-Pyrroline-5-carboxylate + NADPH + 2 H+  (cytosol)
   Genes: WP_101615283.1

6. L-Proline:NAD+ 5-oxidoreductase, EC 1.5.1.2
   NAD + L-Proline ⇌ NADH + 2 H+ + 1-Pyrroline-5-carboxylate  (cytosol)
   Genes: WP_101615283.1

7. Acetyl-CoA:L-glutamate N-acetyltransferase, EC 2.3.1.1
   Acetyl-CoA + L-Glutamate → N-Acetyl-L-glutamate + CoA + H+  (cytosol)
   Genes: WP_101616183.1

8. N2-Acetyl-L-ornithine:L-glutamate N-acetyltransferase, EC 2.3.1.35
   N-Acetylornithine + L-Glutamate ⇌ Ornithine + N-Acetyl-L-glutamate  (cytosol)
   Genes: WP_101616183.1

9. N2-Acetyl-L-ornithine amidohydrolase, EC 3.5.1.14, 3.5.1.16
   H2O + N-Acetylornithine ⇌ Acetate + Ornithine  (cytosol)
   Genes: WP_101616153.1

10. N-acetyl-L-citrulline amidohydrolase, EC 3.5.1.16
   N-Acetyl-L-citrulline + H2O ⇌ Acetate + Citrulline  (cytosol)
   Genes: WP_101616153.1

11. Carbamoyl-phosphate:L-ornithine carbamoyltransferase, EC 2.1.3.3
   Ornithine + Carbamoylphosphate → Phosphate + H+ + Citrulline  (cytosol)
   Genes: WP_101616189.1

12. L-ornithine carboxy-lyase (putrescine-forming), EC 4.1.1.17
   Ornithine + H+ → CO2 + Putrescine  (cytosol)

13. carboxyspermidine:NADP+ oxidoreductase, EC 1.5.1.-, 1.5.1.43
   NADPH + H+ + Putrescine + L-Aspartate4-semialdehyde → H2O + NADP + (2S)-2-amino-5-[(3-aminopropyl)amino]pentanoate  (cytosol)

14. carboxyspermidine carboxy-lyase (spermidine-forming), EC 4.1.1.-, 4.1.1.96
   (2S)-2-amino-5-[(3-aminopropyl)amino]pentanoate + H+ → CO2 + Spermidine  (cytosol)

15. ATP:N-acetyl-L-glutamate 5-phosphotransferase, EC 2.7.2.8
   ATP + N-Acetyl-L-glutamate ⇌ n-acetylglutamyl-phosphate + ADP  (cytosol)
   Genes: WP_101616185.1

16. N-acetyl-L-glutamate-5-semialdehyde:NADP+ 5-oxidoreductase (phosphrylating), EC 1.2.1.38
   NADPH + H+ + n-acetylglutamyl-phosphate → NADP + Phosphate + 2-Acetamido-5-oxopentanoate  (cytosol)
   Genes: WP_101616181.1

17. 5-Aminopentanoate:lipoate oxidoreductase (cyclizing), EC 1.21.4.1, 1.4.1.12
   5-Aminopentanoate + Lipoate ⇌ D-Proline + Dihydrolipoate  (cytosol)
   Genes: WP_101615171.1 or WP_101615171.1 or WP_101615167.1

18. proline racemase, EC 5.1.1.4
   L-Proline ⇌ D-Proline  (cytosol)
   Genes: WP_101615163.1

Subsystem: Arginine and proline metabolism